Lactobacillus plantarum strain 10CH (Tjmoutinho/Lactobacillus): genome-scale metabolic model of Lactiplantibacillus plantarum
File 1590.385.xml in the GitHub repository Tjmoutinho/Lactobacillus.

The model has 1123 reactions, 1166 metabolites and 695 genes. Metabolites by compartment: cytosol 1065, extracellular 101.
The model file names no subsystems; reactions are grouped by the subsystem or pathway that their identifiers have in BiGG, VMH, KEGG or MetaCyc, so a group may be only a fragment of its pathway.

Subsystems (reactions, genes):
- Reactions with no subsystem: 285, 252
- Transport: 110, 127
- Exchange and demand reactions: 102, 0
- Purine metabolism: 46, 40
- Pyrimidine metabolism: 43, 40
- Glycolysis / Gluconeogenesis: 21, 42
- Glycine, serine and threonine metabolism: 21, 31
- Arginine and proline metabolism: 20, 19
- Porphyrin and chlorophyll metabolism: 19, 6
- Cysteine and methionine metabolism: 18, 18
- Fatty acid biosynthesis: 18, 5
- Galactose metabolism: 16, 25
- Amino sugar and nucleotide sugar metabolism: 16, 20
- Phenylalanine, tyrosine and tryptophan biosynthesis: 16, 14
- Alanine, aspartate and glutamate metabolism: 14, 20
- Histidine metabolism: 14, 14
- Pentose phosphate pathway: 13, 22
- Pentose and glucuronate interconversions: 12, 17
- Folate biosynthesis: 11, 9
- Pantothenate and CoA biosynthesis: 11, 7
- One carbon pool by folate: 11, 7
- Starch and sucrose metabolism: 10, 17
- Glycerophospholipid metabolism: 10, 12
- Terpenoid backbone biosynthesis: 9, 12
- Pyruvate metabolism: 9, 20
- Fructose and mannose metabolism: 9, 13
- Propanoate metabolism: 8, 14
- Riboflavin metabolism: 8, 6
- Thiamine metabolism: 8, 7
- Glyoxylate and dicarboxylate metabolism: 8, 7
- Nicotinate and nicotinamide metabolism: 8, 9
- Peptidoglycan biosynthesis: 7, 5
- Lysine biosynthesis: 7, 4
- Vitamin B6 metabolism: 7, 4
- Naphthalene degradation: 7, 6
- Ubiquinone and other terpenoid-quinone biosynthesis: 7, 8
- Primary bile acid biosynthesis: 6, 5
- Anthocyanin biosynthesis: 6, 1
- Glutathione metabolism: 5, 5
- Sphingolipid metabolism: 5, 4
- Streptomycin biosynthesis: 5, 6
- Atrazine degradation: 4, 3
- Geraniol degradation: 4, 2
- Steroid biosynthesis: 4, 1
- Retinol metabolism: 4, 6
- Carbon fixation in photosynthetic organisms: 4, 7
- Methane metabolism: 3, 5
- Phenylalanine metabolism: 3, 4
- beta-Alanine metabolism: 3, 3
- Phosphonate and phosphinate metabolism: 3, 3
- Taurine and hypotaurine metabolism: 3, 7
- Inositol phosphate metabolism: 3, 2
- Lysine degradation: 3, 2
- Aminobenzoate degradation: 3, 2
- Valine, leucine and isoleucine degradation: 3, 1
- superpathway of chorismate metabolism: 3, 2
- Drug metabolism - cytochrome P450: 3, 5
- Tryptophan metabolism: 3, 2
- Glycerolipid metabolism: 3, 8
- D-Glutamine and D-glutamate metabolism: 3, 3
- Limonene and pinene degradation: 2, 1
- Ascorbate and aldarate metabolism: 2, 2
- Arachidonic acid metabolism: 2, 1
- Ether lipid metabolism: 2, 1
- Polycyclic aromatic hydrocarbon degradation: 2, 1
- Chloroalkane and chloroalkene degradation: 2, 5
- Fatty Acid Degradation: 2, 5
- D-Alanine metabolism: 2, 2
- Carotenoid biosynthesis: 2, 2
- Glycosphingolipid biosynthesis - ganglio series: 2, 2
- Benzoate degradation: 2, 1
- Zeatin biosynthesis: 2, 1
- Drug metabolism - other enzymes: 2, 2
- Tyrosine metabolism: 2, 10
- Biosynthesis of siderophore group nonribosomal peptides: 1, 1
- S-adenosyl-L-methionine cycle I: 1, 1
- superpathway of purines degradation in plants: 1, 1
- homospermidine biosynthesis: 1, 1
- (aminomethyl)phosphonate degradation: 1, 1
- Tropane, piperidine and pyridine alkaloid biosynthesis: 1, 1
- pyruvate fermentation to opines: 1, 1
- 2-O-alpha-mannosyl-D-glycerate degradation: 1, 1
- L-proline biosynthesis II (from arginine): 1, 4
- poly(ribitol phosphate) wall teichoic acid biosynthesis I (B. subtilis): 1, 1
- fructan biosynthesis: 1, 2
- glycerol degradation I: 1, 5
- citrate lyase activation: 1, 1
- Clavulanic acid biosynthesis: 1, 2
- Synthesis and degradation of ketone bodies: 1, 1
- Lipoic acid metabolism: 1, 2
- succinoglycan biosynthesis: 1, 3
- Flavone and flavonol biosynthesis: 1, 2
- Butanoate metabolism: 1, 2
- rubber biosynthesis: 1, 1
- Nitrogen metabolism: 1, 1
- sophoraflavanone G biosynthesis: 1, 1
- galactitol degradation: 1, 2
- glycerol degradation V: 1, 5
- heterolactic fermentation: 1, 2
- ATP biosynthesis: 1, 4
- Citrate cycle (TCA cycle): 1, 1
- Lipopolysaccharide biosynthesis: 1, 1
- superpathway of methylglyoxal degradation: 1, 2
- aerobic respiration I (cytochrome c): 1, 1
- dibenzothiophene desulfurization: 1, 5
- lactose degradation II: 1, 1
- Cyanoamino acid metabolism: 1, 1
- ophiobolin F biosynthesis: 1, 3
- Metabolism of xenobiotics by cytochrome P450: 1, 5
- L-methionine salvage from L-homocysteine: 1, 1
- L-lysine biosynthesis V: 1, 1
- Sesquiterpenoid and triterpenoid biosynthesis: 1, 1
- Styrene degradation: 1, 1
- C5-Branched dibasic acid metabolism: 1, 1
- sedoheptulose bisphosphate bypass: 1, 3
- pentose phosphate pathway (oxidative branch) I: 1, 1
- superpathway of pentose and pentitol degradation: 1, 2
- enterobacterial common antigen biosynthesis: 1, 0
- L-isoleucine degradation I: 1, 0
- L-leucine degradation I: 1, 0
- superpathway of ergosterol biosynthesis I: 1, 0

Biomass reaction GramPositiveBiomass auto biomass: 41.2914 ATP + 0.00793966 NAD + 0.00793966 NADP + 0.00793966 CoA + 0.00793966 FAD + 0.00793966 Pyridoxal phosphate + 0.00793966 S-Adenosyl-L-methionine + 0.261005 L-Glutamate + 0.00793966 Heme + 0.00793966 Mn2+ + 0.409331 Glycine + 0.00793966 Zn2+ + 0.267561 L-Alanine + 0.0424026 GTP + 0.323695 L-Lysine + 0.148326 L-Aspartate + 0.00793966 GSH + 0.00793966 Sulfate + 0.193398 L-Arginine + 0.0261242 CTP + 0.261005 L-Glutamine + 0.216753 L-Serine + 0.00793966 TPP + 0.00793966 Cu2+ + 0.113498 L-Methionine + 0.0282247 UTP + 0.00793966 Ca2+ + 0.0544956 L-Tryptophan + 0.176189 L-Phenylalanine + 41.257 H+ + 0.11104 L-Tyrosine + 0.056954 L-Cysteine + 0.00793966 Tetrahydrofolate + 0.00793966 Cl- + 0.34746 L-Leucine + 0.014964 dATP + 0.00793966 Putrescine + 0.0819482 L-Histidine + 0.161028 L-Proline + 0.148326 L-Asparagine + 0.00793966 Co2+ + 0.307716 L-Valine + 0.186842 L-Threonine + 0.00793966 Calomide + 0.00793966 10-Formyltetrahydrofolate + 0.00793966 K+ + 0.00793966 Riboflavin + 0.011911 dGTP + 0.00793966 Mg + 0.00793966 Spermidine + 0.270429 L-Isoleucine + 0.00793966 5-Methyltetrahydrofolate + 0.011911 dCTP + 0.014964 TTP + 0.00793966 Siroheme + 0.00180606 Bactoprenyl diphosphate + 0.00793966 Fe2+ + 0.00793966 fe3 + 0.00180606 tcam + 0.00793966 ACP + 0.00793966 2-Demethylmenaquinone 8 + 0.00793966 Menaquinone 8 + 0.00858713 phosphatidylethanolamine dioctadecanoyl + 0.00858713 Phosphatidylglycerol dioctadecanoyl + 0.00793966 Ubiquinone-8 + 0.00180606 Peptidoglycan polymer (n subunits) + 0.00180606 glycerol teichoic acid (n=45), linked, unsubstituted + 0.00180606 glycerol teichoic acid (n=45), linked, D-ala substituted + 0.00180606 glycerol teichoic acid (n=45), linked, glucose substituted + 0.00858713 Diisoheptadecanoylphosphatidylethanolamine + 0.00858713 Dianteisoheptadecanoylphosphatidylethanolamine + 0.00858713 Diisoheptadecanoylphosphatidylglycerol + 0.00858713 Dianteisoheptadecanoylphosphatidylglycerol + 0.00180606 Stearoyllipoteichoic acid (n=24), linked, unsubstituted + 0.00180606 Isoheptadecanoyllipoteichoic acid (n=24), linked, unsubstituted + 0.00180606 Anteisoheptadecanoyllipoteichoic acid (n=24), linked, unsubstituted + 0.00180606 Stearoyllipoteichoic acid (n=24), linked, glucose substituted + 0.00180606 Isoheptadecanoyllipoteichoic acid (n=24), linked, glucose substituted + 0.00180606 Anteisoheptadecanoyllipoteichoic acid (n=24), linked, glucose substituted + 0.00180606 Stearoyllipoteichoic acid (n=24), linked, N-acetyl-D-glucosamine + 0.00180606 Isoheptadecanoyllipoteichoic acid (n=24), linked, N-acetyl-D-glucosamine + 0.00180606 Anteisoheptadecanoyllipoteichoic acid (n=24), linked, N-acetyl-D-glucosamine + 0.00180606 Stearoyllipoteichoic acid (n=24), linked, D-alanine substituted + 0.00180606 Isoheptadecanoyllipoteichoic acid (n=24), linked, D-alanine substituted + 0.00180606 Anteisoheptadecanoyllipoteichoic acid (n=24), linked, D-alanine substituted + 0.00858713 Stearoylcardiolipin (B. subtilis) + 0.00858713 Isoheptadecanoylcardiolipin (B. subtilis) + 0.00858713 Anteisoheptadecanoylcardiolipin (B. subtilis) + Protein biosynthesis + DNA replication + RNA transcription => 45.354 H2O + 41.257 ADP + 41.2491 Phosphate + 0.184896 PPi + 0.00793966 Dimethylbenzimidazole + 0.00793966 Cobinamide + Biomass + 0.00793966 apo-ACP + 0.00722423 Peptidoglycan polymer (n-1 subunits)